AGORA2 Lactobacillus casei casei BL23: Terpenoid backbone biosynthesis
Organism: Lactobacillus casei casei BL23
6 reactions and 5 genes.
Reactions are grouped by the subsystem they have in other AGORA2 strains.

reaction | equation | compartment | EC | gene rule | PMID
4-(cytidine 5-diphospho)-2-C-methyl-D-erythritol kinase | 4-(cytidine 5-diphospho)-2-C-methyl-D-erythritol + ATP -> 2-phospho-4-(cytidine 5-diphospho)-2-C-methyl-D-erythritol + ADP + H+ | cytoplasm | 2.7.1.148 | 543734.4.peg.2626 | -
1-deoxy-D-xylulose 5-phosphate synthase | Glyceraldehyde 3-phosphate + H+ + Pyruvate -> CO2 + 1-deoxy-D-xylulose 5-phosphate | cytoplasm | 4.1.3.37 | - | -
geranylgeranyltranstransferase | 2-trans,6-trans,10-trans-geranylgeranyl diphosphate(3-) + Isopentenyl diphosphate -> all-trans-Pentaprenyl diphosphate + Diphosphate | cytoplasm | 2.5.1.81 | 543734.4.peg.1759 or 543734.4.peg.2235 or (543734.4.peg.2369 and 543734.4.peg.2370) | -
trans-pentaprenyltranstransferase | Isopentenyl diphosphate + all-trans-Pentaprenyl diphosphate -> all-trans-Hexaprenyl diphosphate + Diphosphate | cytoplasm | 2.5.1.90 | 543734.4.peg.1759 or 543734.4.peg.2235 or (543734.4.peg.2369 and 543734.4.peg.2370) | -
trans-hexaprenyltranstransferase | all-trans-Hexaprenyl diphosphate + Isopentenyl diphosphate -> all-trans-Heptaprenyl diphosphate + Diphosphate | cytoplasm | 2.5.1.30 | 543734.4.peg.1759 or (543734.4.peg.2235 and 543734.4.peg.2369) or (543734.4.peg.2369 and 543734.4.peg.2370) | -
all-trans-Heptaprenyltransferase | all-trans-Heptaprenyl diphosphate + Isopentenyl diphosphate -> all-trans-Octaprenyl diphosphate + Diphosphate | cytoplasm | 2.5.1.90 | 543734.4.peg.1759 | -

Genes: 543734.4.peg.2626, 543734.4.peg.1759, 543734.4.peg.2235, 543734.4.peg.2369, 543734.4.peg.2370